AGORA2 Acinetobacter baumannii 3990: Butanoate metabolism
Organism: Acinetobacter baumannii 3990
12 reactions and 24 genes.

reaction | equation | compartment | EC | gene rule | PMID
ACACCTr: Acetyl-CoA:acetoacetyl-CoA transferase, reversible | Acetoacetyl-CoA + Acetate <=> Acetoacetate + Acetyl-CoA | cytosol | 2.8.3.8 | unknown gene and AB3990_RS0102460 | -
ACTNDH: acetoin dehydrogenase complex | (R)-Acetoin + CoA + NAD+ <=> Acetaldehyde + Acetyl-CoA + H+ + NADH | cytosol | 2.3.1.190 | AB3990_RS0102290 and AB3990_RS0102300 and AB3990_RS0102295 and AB3990_RS0102305 | -
BUTCTr: Acetyl-CoA:butyrate-CoA transferase, reversible | Acetate + Butanoyl-CoA <=> Acetyl-CoA + Butyrate | cytosol | 2.8.3.8 | unknown gene and AB3990_RS0102460 | -
ACOAD2: acyl-CoA dehydrogenase (hexanoyl-CoA) | H+ + trans-Hex-2-enoyl-CoA + NADH <=> Hexanoyl-CoA (n-C6:0CoA) + NAD+ | cytosol | 1.3.8.1 | AB3990_RS0105240 or AB3990_RS0107320 or AB3990_RS0106825 or AB3990_RS0108005 or AB3990_RS0101330 or AB3990_RS0107605 | -
BTDD_RR: R R butanediol dehydrogenase | R R 2 3 Butanediol + NAD+ <=> (R)-Acetoin + H+ + NADH | cytosol | 1.1.1.4 | AB3990_RS0102315 | -
HMGL: Hydroxymethylglutaryl-CoA lyase | Hydroxymethylglutaryl-CoA => Acetoacetate + Acetyl-CoA | cytosol | 4.1.3.4 | AB3990_RS0105995 | -
MALDDH: malate decarboxylating oxidoreductase (decarboxylating) | D-Malate + NAD+ => CO2 + NADH + Pyruvate | cytosol | 1.1.1.83 | AB3990_RS0115030 and AB3990_RS0115030 | -
PHPB2i: acetoacetyl-CoA reductase reversible | Acetoacetyl-CoA + H+ + NADPH => (S)-3-hydroxybutanoyl-CoA(4-) + NADP+ | cytosol | - | AB3990_RS0106065 | -
3HBCOAE: (S)-3-Hydroxybutanoyl-coa[c] 3-epimerase | (S)-3-hydroxybutanoyl-CoA(4-) <=> (R)-3-hydroxybutanoyl-CoA(4-) | cytosol | 5.1.2.3 | AB3990_RS0117355 or AB3990_RS0113070 | -
SBTDOX: (S,S)-Butane-2,3-diol:NAD+ oxidoreductase | (S,S)-2,3-Butanediol + NAD+ <=> (S)-Acetoin + H+ + NADH | cytosol | 1.1.1.76 | AB3990_RS0102315 or AB3990_RS0102310 | -
ACOAD1: acyl-CoA dehydrogenase (butanoyl-CoA) | crotonoyl-CoA(4-) + H+ + NADH <=> Butanoyl-CoA + NAD+ | cytosol | 1.3.8.1 | (AB3990_RS0101330 or AB3990_RS0107605 or AB3990_RS0108005 or AB3990_RS0107320 or AB3990_RS0105240 or AB3990_RS0106825) or (AB3990_RS0106110 or AB3990_RS0108045 or AB3990_RS0106050 or AB3990_RS0119210 or AB3990_RS0104235) | -
ACOAD1fi: acyl-CoA dehydrogenase (butanoyl-CoA) | Butanoyl-CoA + FAD => crotonoyl-CoA(4-) + FADH2 | cytosol | - | AB3990_RS0105975 | -

Genes: AB3990_RS0117355, AB3990_RS0113070, AB3990_RS0102460, AB3990_RS0101330, AB3990_RS0107605, AB3990_RS0108005, AB3990_RS0107320, AB3990_RS0105240, AB3990_RS0106825, AB3990_RS0106110, AB3990_RS0108045, AB3990_RS0106050, AB3990_RS0119210, AB3990_RS0104235, AB3990_RS0105975, AB3990_RS0102290, AB3990_RS0102300, AB3990_RS0102295, AB3990_RS0102305, AB3990_RS0102315, AB3990_RS0105995, AB3990_RS0115030, AB3990_RS0106065, AB3990_RS0102310